Transport in an organism or community that the file does not name (part 1 of 2)
Subsystem of SRR9219852.asm1 (Gibbons-Lab/2021_microbiome_course_data), a genome-scale metabolic model of an organism or community that the file does not name. It holds 219 reactions and 245 genes.
The model file names no subsystems; reactions are grouped by the subsystem or pathway that their identifiers have in BiGG, VMH, KEGG or MetaCyc, so a group may be only a fragment of its pathway.

1. 2  hydroxymethyl phenol transport inout via proton symport
   2 Hydroxymethyl phenol [extracellular space] + H+ [extracellular space] <-> 2 Hydroxymethyl phenol [cytosol] + H+ [cytosol]

2. 4-hydroxy-L-threonine transport
   4-Hydroxy-L-threonine [extracellular space] <-> 4-Hydroxy-L-threonine [periplasm]
   Genes: k141_103_37 or k141_107_12 or k141_111_10 or k141_83_62

3. N-Acetyl-D-glucosamine transport via PEP:Pyr PTS
   N-Acetyl-D-glucosamine [extracellular space] + Phosphoenolpyruvate [cytosol] -> N-Acetyl-D-glucosamine 6-phosphate [cytosol] + Pyruvate [cytosol]
   Genes: k141_77_456 or k141_92_142 or (k141_32_19 and k141_92_142) or (k141_32_19 and k141_73_8 and k141_92_142)

4. Galactose transport via PTS
   D-Galactose [extracellular space] + Phosphoenolpyruvate [cytosol] <-> D-Galactose 6-phosphate [cytosol] + Pyruvate [cytosol]
   Genes: k141_47_233 and k141_47_234 and k141_92_142

5. Lactose transport via PEP:Pyr PTS
   Lactose [extracellular space] + Phosphoenolpyruvate [cytosol] <-> Lactose-6-phosphate [cytosol] + Pyruvate [cytosol]
   Genes: k141_47_233 and k141_47_234

6. Adenosine transport in via proton symport
   Adenosine [extracellular space] + H+ [extracellular space] -> Adenosine [cytosol] + H+ [cytosol]
   Genes: k141_103_88

7. Dipeptide transport via ABC system ala-gln
   Ala-Gln [extracellular space] + ATP [cytosol] + H2O [cytosol] -> ADP [cytosol] + Ala-Gln [cytosol] + H+ [cytosol] + Phosphate [cytosol]
   Genes: k141_47_335

8. Dipeptide transport via ABC system ala-gly
   L-alanylglycine [extracellular space] + ATP [cytosol] + H2O [cytosol] -> ADP [cytosol] + L-alanylglycine [cytosol] + H+ [cytosol] + Phosphate [cytosol]
   Genes: k141_47_335

9. Dipeptide transport via ABC system ala-his
   Ala-His [extracellular space] + ATP [cytosol] + H2O [cytosol] -> ADP [cytosol] + Ala-His [cytosol] + H+ [cytosol] + Phosphate [cytosol]
   Genes: k141_47_335

10. Dipeptide transport via ABC system ala-leu
   Ala-Leu [extracellular space] + ATP [cytosol] + H2O [cytosol] -> ADP [cytosol] + Ala-Leu [cytosol] + H+ [cytosol] + Phosphate [cytosol]
   Genes: k141_47_335

11. Dipeptide transport via ABC system ala-thr
   Ala-L-Thr-L [extracellular space] + ATP [cytosol] + H2O [cytosol] -> ADP [cytosol] + Ala-L-Thr-L [cytosol] + H+ [cytosol] + Phosphate [cytosol]
   Genes: k141_47_335

12. L-alanine transport via ABC system
   L-Alanine [extracellular space] + ATP [cytosol] + H2O [cytosol] -> ADP [cytosol] + L-Alanine [cytosol] + H+ [cytosol] + Phosphate [cytosol]
   Genes: k141_23_66 or k141_45_83 or k141_47_57 or k141_47_58 or (k141_18_79 and k141_18_80 and k141_18_81 and k141_18_82)

13. Arbutin transport via PEPPyr PTS
   Arbutin [extracellular space] + Phosphoenolpyruvate [cytosol] -> Arbutin 6-phosphate [cytosol] + Pyruvate [cytosol]
   Genes: k141_92_142 or (k141_77_456 and k141_92_142)

14. L-arabinose transport via proton symport
   L-Arabinose [extracellular space] + H+ [extracellular space] -> L-Arabinose [cytosol] + H+ [cytosol]
   Genes: k141_70_11 or k141_77_329

15. L-ascorbate transport via PEP:Pyr PTS
   L-Ascorbate [extracellular space] + Phosphoenolpyruvate [cytosol] -> L-ascorbate-6-phosphate [cytosol] + Pyruvate [cytosol]
   Genes: k141_86_28 and k141_92_142

16. L asparagine reversible transport via proton symport
   L-Asparagine [extracellular space] + H+ [extracellular space] -> L-Asparagine [cytosol] + H+ [cytosol]
   Genes: k141_103_96 or k141_111_69 or k141_71_25

17. Arsenite transport via diffusion (extracellular to cytoplasm)
   Arsenite [cytosol] <-> Arsenite [extracellular space]
   Genes: k141_18_27

18. Arsenate transporter
   Arsenate [cytosol] -> Arsenate [extracellular space]
   Genes: k141_18_27

19. L-aspartate transport via ABC system, EC 3.6.3.21
   L-Aspartate [extracellular space] + ATP [cytosol] + H2O [cytosol] -> ADP [cytosol] + L-Aspartate [cytosol] + H+ [cytosol] + Phosphate [cytosol]
   Genes: k141_23_66 or k141_45_83 or k141_47_57 or k141_47_58 or (k141_47_57 and k141_47_58) or (k141_32_3 and k141_32_4 and k141_32_5)

20. L aspartate reversible transport via proton symport
   L-Aspartate [extracellular space] + H+ [extracellular space] -> L-Aspartate [cytosol] + H+ [cytosol]
   Genes: k141_103_96 or k141_111_69 or k141_70_15 or k141_71_25 or k141_71_88

21. Beta Alanine transport in via proton symport
   Beta-Alanine [extracellular space] + H+ [extracellular space] -> Beta-Alanine [cytosol] + H+ [cytosol]
   Genes: k141_77_506

22. Butanesulfonate transport via ABC system
   ATP [cytosol] + Butanesulfonate [extracellular space] + H2O [cytosol] -> ADP [cytosol] + Butanesulfonate [cytosol] + H+ [cytosol] + Phosphate [cytosol]
   Genes: k141_120_127 and k141_23_74

23. Calcium efflux  via ABC system, EC 3.6.3.8
   ATP [cytosol] + Calcium [cytosol] + H2O [cytosol] -> ADP [cytosol] + Calcium [extracellular space] + H+ [cytosol] + Phosphate [cytosol]
   Genes: k141_82_12

24. Calcium transport inout via proton antiporter
   Calcium [cytosol] + H+ [extracellular space] -> Calcium [extracellular space] + H+ [cytosol]
   Genes: k141_59_53

25. Cytochrome c peroxidase
   2 Ferrocytochrome c C42H53FeN8O6S2 [cytosol] + Hydrogen peroxide [periplasm] -> 2 Ferricytochrome c C42H52FeN8O6S2 [cytosol] + 2 H2O [periplasm]
   Genes: k141_70_173

26. Cadmium transport out via ABC system, EC 3.6.3.3, 3.6.3.46
   ATP [cytosol] + Cadmium [cytosol] + H2O [cytosol] -> ADP [cytosol] + Cadmium [extracellular space] + H+ [cytosol] + Phosphate [cytosol]
   Genes: k141_120_12 or k141_18_67

27. Cellobiose transport via ATP transporter
   ATP [cytosol] + Cellobiose [extracellular space] + H2O [cytosol] -> ADP [cytosol] + Cellobiose [cytosol] + H+ [cytosol] + Phosphate [cytosol]
   Genes: k141_59_131 and k141_59_78

28. L-carnitine transport via ABC system
   ATP [cytosol] + L-Carnitine [extracellular space] + H2O [cytosol] -> ADP [cytosol] + L-Carnitine [cytosol] + H+ [cytosol] + Phosphate [cytosol]
   Genes: k141_103_122 or (k141_103_122 and k141_103_123)

29. Cytosine transport in via proton symport
   Cytosine [extracellular space] + H+ [extracellular space] -> Cytosine [cytosol] + H+ [cytosol]
   Genes: k141_66_2

30. Crotonobetaine transport in via ABC system
   ATP [cytosol] + Crotonobetaine [extracellular space] + H2O [cytosol] -> ADP [cytosol] + Crotonobetaine [cytosol] + H+ [cytosol] + Phosphate [cytosol]
   Genes: k141_103_122 or (k141_103_122 and k141_103_123)

31. L-cysteine transport via ABC system, EC 3.6.3.21
   ATP [cytosol] + L-Cysteine [extracellular space] + H2O [cytosol] -> ADP [cytosol] + L-Cysteine [cytosol] + H+ [cytosol] + Phosphate [cytosol]
   Genes: k141_23_66 or k141_45_83 or k141_47_57 or k141_47_58 or (k141_47_57 and k141_92_56)

32. Cytidine transport in via proton symport
   Cytidine [extracellular space] + H+ [extracellular space] -> Cytidine [cytosol] + H+ [cytosol]
   Genes: k141_103_88 or k141_103_91 or k141_92_128

33. Major Facilitator(MFS) TCDB:2.A.1.14.6
   Chloride [extracellular space] <-> Chloride [cytosol]
   Genes: k141_47_378

34. D-alanine transport via proton symport
   D-Alanine [extracellular space] + H+ [extracellular space] -> D-Alanine [cytosol] + H+ [cytosol]
   Genes: k141_33_2 or k141_48_4 or k141_82_184

35. Dodecanoate transport via proton symport
   Dodecanoate (n-C12:0) [periplasm] + H+ [periplasm] -> Dodecanoate (n-C12:0) [cytosol] + H+ [cytosol]
   Genes: k141_92_96

36. Dihydroxyacetone transport via facilitated diffusion
   Dihydroxyacetone [extracellular space] <-> Dihydroxyacetone [cytosol]
   Genes: k141_0_58

37. Dipeptide transport via ABC system  ala asp
   Ala L asp L [extracellular space] + ATP [cytosol] + H2O [cytosol] -> ADP [cytosol] + Ala L asp L [cytosol] + H+ [cytosol] + Phosphate [cytosol]
   Genes: k141_47_335 or (k141_59_156 and k141_59_79 and k141_59_80 and k141_59_81)

38. Dipeptide transport via ABC system  gly glu
   ATP [cytosol] + Gly glu L [extracellular space] + H2O [cytosol] -> ADP [cytosol] + Gly glu L [cytosol] + H+ [cytosol] + Phosphate [cytosol]
   Genes: k141_47_335 or (k141_59_156 and k141_59_79 and k141_59_80 and k141_59_81)

39. Dipeptide transport via ABC system  met ala
   ATP [cytosol] + H2O [cytosol] + Met L ala L C8H16N2O3S [extracellular space] -> ADP [cytosol] + H+ [cytosol] + Met L ala L C8H16N2O3S [cytosol] + Phosphate [cytosol]
   Genes: k141_47_335 or (k141_59_156 and k141_59_79 and k141_59_80 and k141_59_81)

40. Dipeptide transport via ABC system  gly asp
   ATP [cytosol] + Gly asp L [extracellular space] + H2O [cytosol] -> ADP [cytosol] + Gly asp L [cytosol] + H+ [cytosol] + Phosphate [cytosol]
   Genes: k141_47_335 or (k141_59_156 and k141_59_79 and k141_59_80 and k141_59_81)

41. Dipeptide transport via ABC system  gly pro L
   ATP [cytosol] + Gly pro L C7H12N2O3 [extracellular space] + H2O [cytosol] -> ADP [cytosol] + Gly pro L C7H12N2O3 [cytosol] + H+ [cytosol] + Phosphate [cytosol]
   Genes: k141_47_335 or (k141_59_156 and k141_59_79 and k141_59_80 and k141_59_81)

42. Dipeptide transport via ABC system  cgly
   ATP [cytosol] + Cys Gly [extracellular space] + H2O [cytosol] -> ADP [cytosol] + Cys Gly [cytosol] + H+ [cytosol] + Phosphate [cytosol]
   Genes: k141_47_335 or (k141_59_156 and k141_59_79 and k141_59_80 and k141_59_81)

43. Dipeptide transport via ABC system  ala glu
   Ala L glu L [extracellular space] + ATP [cytosol] + H2O [cytosol] -> ADP [cytosol] + Ala L glu L [cytosol] + H+ [cytosol] + Phosphate [cytosol]
   Genes: k141_47_335 or (k141_59_156 and k141_59_79 and k141_59_80 and k141_59_81)

44. Dipeptide transport via ABC system  gly asn
   ATP [cytosol] + Gly asn L [extracellular space] + H2O [cytosol] -> ADP [cytosol] + Gly asn L [cytosol] + H+ [cytosol] + Phosphate [cytosol]
   Genes: k141_47_335 or (k141_59_156 and k141_59_79 and k141_59_80 and k141_59_81)

45. 5-Deoxy-D-ribose transport by diffusion
   5'-deoxyribose [cytosol] -> 5'-deoxyribose [extracellular space]

46. S-methyl-5-thio-D-ribose 1-phosphate transport via diffusion
   5-Methylthio-5-deoxy-D-ribulose 1-phosphate [cytosol] -> 5-Methylthio-5-deoxy-D-ribulose 1-phosphate [extracellular space]

47. D-serine transport via proton symport
   H+ [extracellular space] + D-Serine [extracellular space] -> H+ [cytosol] + D-Serine [cytosol]
   Genes: k141_33_2 or k141_48_4 or k141_82_184

48. 1-deoxy-d-xyluose transport
   1-deoxy-D-xylulose [extracellular space] <-> 1-deoxy-D-xylulose [periplasm]
   Genes: k141_103_37 or k141_107_12 or k141_111_10 or k141_83_62

49. Ethanolamine transport inout via proton symport
   Ethanolamine [extracellular space] + H+ [extracellular space] -> Ethanolamine [cytosol] + H+ [cytosol]
   Genes: k141_92_185

50. Ethanesulfonate transport via ABC system
   ATP [cytosol] + Ethanesulfonate [extracellular space] + H2O [cytosol] -> ADP [cytosol] + Ethanesulfonate [cytosol] + H+ [cytosol] + Phosphate [cytosol]
   Genes: k141_120_127 and k141_23_74

51. Iron (II) transport via ABC system
   ATP [cytosol] + Fe2+ [extracellular space] + H2O [cytosol] -> ADP [cytosol] + Fe2+ [cytosol] + H+ [cytosol] + Phosphate [cytosol]
   Genes: k141_18_130 or k141_77_95 or (k141_77_97 and k141_98_60) or (k141_77_97 and k141_98_60 and k141_98_62) or (k141_106_4 and k141_106_5 and k141_106_6 and k141_98_62)

52. Iron transport from ferric-dicitrate via ABC system
   ATP [cytosol] + Fe(III)dicitrate [extracellular space] + H2O [cytosol] -> ADP [cytosol] + 2 Citrate [cytosol] + Iron (Fe3+) [cytosol] + H+ [cytosol] + Phosphate [cytosol]
   Genes: k141_77_97 and k141_98_60

53. Ferric iron uptake, plasma membrane
   Iron (Fe3+) [extracellular space] <-> Iron (Fe3+) [cytosol]
   Genes: k141_23_4 or (k141_23_3 and k141_23_4)

54. Iron (III) transport via ABC system, EC 3.6.3.30
   ATP [cytosol] + Iron (Fe3+) [extracellular space] + H2O [cytosol] -> ADP [cytosol] + Iron (Fe3+) [cytosol] + H+ [cytosol] + Phosphate [cytosol]
   Genes: k141_18_13 or k141_18_14 or k141_59_30 or k141_71_130 or k141_98_62 or (k141_18_13 and k141_18_14) or (k141_18_13 and k141_59_30) or (k141_18_14 and k141_59_29) or (k141_59_29 and k141_59_30)

55. Iron  III  dicitrate transport via ABC system
   ATP [cytosol] + 2 Citrate [extracellular space] + Iron (Fe3+) [extracellular space] + H2O [cytosol] -> ADP [cytosol] + 2 Citrate [cytosol] + Iron (Fe3+) [cytosol] + H+ [cytosol] + Phosphate [cytosol]
   Genes: k141_106_3 or k141_18_14 or (k141_18_13 and k141_18_14) or (k141_59_29 and k141_59_30) or (k141_106_4 and k141_106_6 and k141_77_96)

56. Formate transport in via proton symport
   Formate [extracellular space] + H+ [extracellular space] -> Formate [cytosol] + H+ [cytosol]
   Genes: k141_83_37 or k141_92_226

57. D-fructose transport via PEP:Pyr PTS
   D-Fructose [extracellular space] + Phosphoenolpyruvate [cytosol] -> D-Fructose 1-phosphate [cytosol] + Pyruvate [cytosol]
   Genes: k141_103_85 or k141_112_130 or (k141_0_83 and k141_0_84) or (k141_103_85 and k141_92_142) or (k141_112_132 and k141_47_152) or (k141_47_152 and k141_92_142) or (k141_47_153 and k141_92_142) or (k141_47_154 and k141_92_142) or (k141_112_132 and k141_47_152 and k141_71_146) or (k141_112_133 and k141_47_152 and k141_71_145) or (k141_112_132 and k141_47_152 and k141_47_154 and k141_71_146) or (k141_47_152 and k141_47_153 and k141_47_154 and k141_92_142)

58. Fumarate reversible transport via symport
   Fumarate [extracellular space] + H+ [extracellular space] -> Fumarate [cytosol] + H+ [cytosol]
   Genes: k141_32_103 or k141_70_158

59. D-galactonate transport via proton symport, reversible
   D-Galactonate [extracellular space] + H+ [extracellular space] -> D-Galactonate [cytosol] + H+ [cytosol]
   Genes: k141_82_128

60. Galactarate transport in via proton symport
   D Galactarate [extracellular space] + H+ [extracellular space] -> D Galactarate [cytosol] + H+ [cytosol]
   Genes: k141_77_379

61. Galactitol transport via PEP:Pyr PTS
   Galactitol [extracellular space] + Phosphoenolpyruvate [cytosol] -> Galactitol 1-phosphate [cytosol] + Pyruvate [cytosol]
   Genes: k141_92_142 or (k141_103_161 and k141_18_50) or (k141_18_50 and k141_92_142)

62. D-galacturonate transport via proton symport, reversible
   D-Galacturonate [extracellular space] + H+ [extracellular space] -> D-Galacturonate [cytosol] + H+ [cytosol]
   Genes: k141_82_128

63. D-galactose transport via ABC system, EC 3.6.3.17
   ATP [cytosol] + D-Galactose [extracellular space] + H2O [cytosol] -> ADP [cytosol] + D-Galactose [cytosol] + H+ [cytosol] + Phosphate [cytosol]
   Genes: k141_103_102 or (k141_71_131 and k141_71_132 and k141_71_133)

64. D galactose transport in via proton symport
   D-Galactose [extracellular space] + H+ [extracellular space] -> D-Galactose [cytosol] + H+ [cytosol]
   Genes: k141_47_196 or k141_71_43 or k141_77_329 or k141_77_367 or k141_82_221

65. D-glucosamine transport via PEP:Pyr PTS
   D-Glucosamine [extracellular space] + Phosphoenolpyruvate [cytosol] -> D-Glucosamine 6-phosphate [cytosol] + Pyruvate [cytosol]
   Genes: k141_77_456 or k141_82_10 or k141_92_142 or (k141_32_19 and k141_92_142)

66. Gamma butyrobetaine transport in via ABC system
   ATP [cytosol] + Gamma-butyrobetaine [extracellular space] + H2O [cytosol] -> ADP [cytosol] + Gamma-butyrobetaine [cytosol] + H+ [cytosol] + Phosphate [cytosol]
   Genes: k141_103_122 and k141_103_123

67. D-gluconate transport via proton symport, reversible
   D-Gluconate [extracellular space] + H+ [extracellular space] -> D-Gluconate [cytosol] + H+ [cytosol]
   Genes: k141_18_123

68. D-glucuronate transport via proton symport, reversible
   D-Glucuronate [extracellular space] + H+ [extracellular space] -> D-Glucuronate [cytosol] + H+ [cytosol]
   Genes: k141_77_395 or k141_82_128

69. D-glucose transport via ABC system, EC 3.6.3.17
   ATP [cytosol] + D-Glucose [extracellular space] + H2O [cytosol] -> ADP [cytosol] + D-Glucose [cytosol] + H+ [cytosol] + Phosphate [cytosol]
   Genes: k141_18_85 or (k141_18_86 and k141_71_133) or (k141_18_84 and k141_18_86 and k141_71_133) or (k141_71_131 and k141_71_132 and k141_71_133)

70. D-glucose transport via PEP:Pyr PTS
   D-Glucose [extracellular space] + Phosphoenolpyruvate [cytosol] -> D-Glucose 6-phosphate [cytosol] + Pyruvate [cytosol]
   Genes: k141_77_456 or (k141_47_152 and k141_92_142) or (k141_47_153 and k141_92_142) or (k141_47_154 and k141_92_142) or (k141_47_349 and k141_92_143) or (k141_73_8 and k141_92_142)

71. L-glutamine transport via ABC system, EC 3.6.3.21
   ATP [cytosol] + L-Glutamine [extracellular space] + H2O [cytosol] -> ADP [cytosol] + L-Glutamine [cytosol] + H+ [cytosol] + Phosphate [cytosol]
   Genes: k141_23_66 or k141_45_4 or k141_45_83 or k141_47_57 or k141_47_58 or (k141_32_3 and k141_92_58) or (k141_45_4 and k141_45_81) or (k141_45_82 and k141_45_83) or (k141_45_83 and k141_47_55 and k141_47_57) or (k141_112_2 and k141_32_4 and k141_45_81 and k141_47_57)

72. Glucan transport via ATP transporter
   ATP [cytosol] + Beta-1,3/1,4-glucan (Barley, n=6, Glc beta1->3,4 Glc) [extracellular space] + H2O [cytosol] -> ADP [cytosol] + Beta-1,3/1,4-glucan (Barley, n=6, Glc beta1->3,4 Glc) [cytosol] + H+ [cytosol] + Phosphate [cytosol]
   Genes: k141_103_73

73. Glucan transport via ATP transporter
   ATP [cytosol] + Beta-1,3/1,4-glucan (Barley, n=4, Glc beta1->3,4 Glc) [extracellular space] + H2O [cytosol] -> ADP [cytosol] + Beta-1,3/1,4-glucan (Barley, n=4, Glc beta1->3,4 Glc) [cytosol] + H+ [cytosol] + Phosphate [cytosol]
   Genes: k141_103_73

74. L-glutamate transport via ABC system, EC 3.6.3.21
   ATP [cytosol] + L-Glutamate [extracellular space] + H2O [cytosol] -> ADP [cytosol] + L-Glutamate [cytosol] + H+ [cytosol] + Phosphate [cytosol]
   Genes: k141_23_66 or k141_45_83 or k141_47_57 or k141_47_58 or (k141_45_82 and k141_45_83) or (k141_47_57 and k141_47_58) or (k141_32_3 and k141_32_4 and k141_32_5)

75. L glutamate transport via proton symport  reversible
   L-Glutamate [extracellular space] + H+ [extracellular space] -> L-Glutamate [cytosol] + H+ [cytosol]
   Genes: k141_103_96 or k141_47_196 or k141_70_15 or k141_71_88

76. Na+/glutamate symport
   L-Glutamate [extracellular space] + Sodium [extracellular space] -> L-Glutamate [cytosol] + Sodium [cytosol]
   Genes: k141_32_63 or k141_47_241 or k141_70_15 or k141_71_88

77. Glycerol 3 phosphate transport in via proton symport
   Glycerol 3-phosphate [extracellular space] + H+ [extracellular space] -> Glycerol 3-phosphate [cytosol] + H+ [cytosol]
   Genes: k141_103_9

78. Glycine betaine transport via ABC system
   ATP [cytosol] + Glycine betaine [extracellular space] + H2O [cytosol] -> ADP [cytosol] + Glycine betaine [cytosol] + H+ [cytosol] + Phosphate [cytosol]
   Genes: k141_103_122 or (k141_103_120 and k141_103_122) or (k141_103_122 and k141_103_123) or (k141_77_489 and k141_77_490) or (k141_103_120 and k141_103_122 and k141_77_490)

79. Glycine betaine transport via proton symport, reversible
   Glycine betaine [extracellular space] + H+ [extracellular space] -> Glycine betaine [cytosol] + H+ [cytosol]
   Genes: k141_87_5

80. Sn-Glycerol 3-phosphate transport via ABC system, EC 3.6.3.20
   ATP [cytosol] + Glycerol 3-phosphate [extracellular space] + H2O [cytosol] -> ADP [cytosol] + Glycerol 3-phosphate [cytosol] + H+ [cytosol] + Phosphate [cytosol]
   Genes: (k141_18_83 and k141_18_84) or (k141_18_85 and k141_18_86)

81. Glycerol-3-phosphate : phosphate antiporter
   Glycerol 3-phosphate [extracellular space] + Phosphate [cytosol] -> Glycerol 3-phosphate [cytosol] + Phosphate [extracellular space]
   Genes: k141_103_9 or k141_76_65 or k141_76_91

82. Gly-Cys ABC transporters
   ATP [cytosol] + Gly-Cys [extracellular space] + H2O [cytosol] -> ADP [cytosol] + Gly-Cys [cytosol] + Phosphate [cytosol]
   Genes: k141_47_335

83. Dipeptide transport via ABC system gly-gln
   ATP [cytosol] + Gly-Gln [extracellular space] + H2O [cytosol] -> ADP [cytosol] + Gly-Gln [cytosol] + H+ [cytosol] + Phosphate [cytosol]
   Genes: k141_47_335

84. Tripeptide transport
   ATP [cytosol] + Glycine-glycine-glutamine tripeptide [extracellular space] + H2O [cytosol] -> ADP [cytosol] + Glycine-glycine-glutamine tripeptide [cytosol] + H+ [cytosol] + Phosphate [cytosol]
   Genes: k141_47_335

85. Gly-Leu ABC transporters
   ATP [cytosol] + Gly-Leu [extracellular space] + H2O [cytosol] -> ADP [cytosol] + Gly-Leu [cytosol] + Phosphate [cytosol]
   Genes: k141_47_335

86. Dipeptide transport via ABC system gly-met
   ATP [cytosol] + Gly-Met [extracellular space] + H2O [cytosol] -> ADP [cytosol] + Gly-Met [cytosol] + H+ [cytosol] + Phosphate [cytosol]
   Genes: k141_47_335

87. Gly-Phe ABC transporters
   ATP [cytosol] + Gly-Phe [extracellular space] + H2O [cytosol] -> ADP [cytosol] + Gly-Phe [cytosol] + Phosphate [cytosol]
   Genes: k141_47_335

88. Gly-Try ABC transporters
   ATP [cytosol] + Gly-Tyr [extracellular space] + H2O [cytosol] -> ADP [cytosol] + Gly-Tyr [cytosol] + Phosphate [cytosol]
   Genes: k141_47_335

89. Glycine transport via ABC system
   ATP [cytosol] + Glycine [periplasm] + H2O [cytosol] -> ADP [cytosol] + Glycine [cytosol] + H+ [cytosol] + Phosphate [cytosol]
   Genes: (k141_18_80 and k141_18_81 and k141_18_82) or (k141_112_2 and k141_112_3 and k141_112_4 and k141_112_5)

90. Glutathione transport
   ATP [cytosol] + Reduced glutathione [extracellular space] + H2O [cytosol] -> ADP [cytosol] + Reduced glutathione [cytosol] + H+ [cytosol] + Phosphate [cytosol]
   Genes: (k141_45_60 and k141_59_80) or (k141_47_57 and k141_47_58) or (k141_47_57 and k141_92_56) or (k141_103_73 and k141_18_57 and k141_45_60 and k141_59_132) or (k141_103_73 and k141_45_57 and k141_45_60 and k141_59_132) or (k141_103_73 and k141_45_60 and k141_59_130 and k141_59_132) or (k141_18_57 and k141_45_60 and k141_59_131 and k141_59_132) or (k141_45_57 and k141_45_60 and k141_59_131 and k141_59_132) or (k141_45_60 and k141_59_130 and k141_59_131 and k141_59_132)

91. H2s transport (diffusion)
   Hydrogen sulfide [cytosol] <-> Hydrogen sulfide [extracellular space]
   Genes: none (spontaneous)

92. Bicarbonate transport via ABC
   ATP [cytosol] + H2O [cytosol] + Bicarbonate [extracellular space] -> ADP [cytosol] + H+ [cytosol] + Bicarbonate [cytosol] + Phosphate [cytosol]
   Genes: k141_45_72

93. Hexadecanoate transport via proton symport
   H+ [periplasm] + Hexadecanoate (n-C16:0) [periplasm] -> H+ [cytosol] + Hexadecanoate (n-C16:0) [cytosol]
   Genes: k141_92_93

94. Heme transport via ABC system, EC 3.6.3.41
   ATP [cytosol] + H2O [cytosol] + Protoheme [extracellular space] -> ADP [cytosol] + H+ [cytosol] + Protoheme [cytosol] + Phosphate [cytosol]
   Genes: k141_103_52 or k141_106_6 or (k141_106_5 and k141_106_6)

95. Hexanesulfonate transport via ABC system
   ATP [cytosol] + H2O [cytosol] + Hexanesulfonate [extracellular space] -> ADP [cytosol] + H+ [cytosol] + Hexanesulfonate [cytosol] + Phosphate [cytosol]
   Genes: k141_120_127 and k141_23_74

96. Mercury transport
   Mercury charged 2 [extracellular space] <-> Mercury charged 2 [cytosol]

97. L-histidine transport via ABC system, EC 3.6.3.21
   ATP [cytosol] + H2O [cytosol] + L-Histidine [extracellular space] -> ADP [cytosol] + H+ [cytosol] + L-Histidine [cytosol] + Phosphate [cytosol]
   Genes: k141_23_66 or k141_45_83 or k141_47_57 or k141_47_58 or k141_92_56 or k141_92_57 or k141_92_58 or k141_92_60

98. L histidine reversible transport via proton symport
   H+ [extracellular space] + L-Histidine [extracellular space] -> H+ [cytosol] + L-Histidine [cytosol]
   Genes: k141_103_96

99. Hydroxymethl pyrimidine phosphate ABC transport
   4-Amino-5-hydroxymethyl-2-methylpyrimidine [extracellular space] + ATP [cytosol] + H2O [cytosol] -> 4-Amino-5-hydroxymethyl-2-methylpyrimidine [cytosol] + ADP [cytosol] + H+ [cytosol] + Phosphate [cytosol]
   Genes: k141_45_72

100. Ydroxyphenylacetate transport in via proton symporter
   4-Hydroxyphenylacetate [extracellular space] + H+ [extracellular space] -> 4-Hydroxyphenylacetate [cytosol] + H+ [cytosol]
   Genes: k141_82_119

101. Hydroquinone transport inout via proton symport
   H+ [extracellular space] + Hydroquinone [extracellular space] <-> H+ [cytosol] + Hydroquinone [cytosol]

102. L-isoleucine transport via ABC system
   ATP [cytosol] + H2O [cytosol] + L-Isoleucine [extracellular space] -> ADP [cytosol] + H+ [cytosol] + L-Isoleucine [cytosol] + Phosphate [cytosol]
   Genes: k141_23_66 or k141_45_83 or k141_47_57 or k141_47_58 or (k141_18_79 and k141_18_80 and k141_18_81 and k141_18_82)

103. L isoleucine reversible transport via proton symport
   H+ [extracellular space] + L-Isoleucine [extracellular space] -> H+ [cytosol] + L-Isoleucine [cytosol]
   Genes: k141_120_96

104. Inositol transport in via ABC transport
   ATP [cytosol] + H2O [cytosol] + Myo-Inositol [extracellular space] -> ADP [cytosol] + H+ [cytosol] + Myo-Inositol [cytosol] + Phosphate [cytosol]
   Genes: k141_18_86

105. Inositol transport in via proton symport
   H+ [extracellular space] + Myo-Inositol [extracellular space] -> H+ [cytosol] + Myo-Inositol [cytosol]
   Genes: k141_77_206 or k141_77_329 or k141_82_221

106. Inosine transport in via proton symport
   H+ [extracellular space] + Inosine [extracellular space] -> H+ [cytosol] + Inosine [cytosol]
   Genes: k141_92_128

107. Isethionate transport via ABC system
   ATP [cytosol] + H2O [cytosol] + Isethionate [extracellular space] -> ADP [cytosol] + H+ [cytosol] + Isethionate [cytosol] + Phosphate [cytosol]
   Genes: k141_120_127 and k141_23_74

108. Lactose transport via ABC system (import)
   ATP [cytosol] + H2O [cytosol] + Lactose [extracellular space] -> ADP [cytosol] + H+ [cytosol] + Lactose [cytosol] + Phosphate [cytosol]
   Genes: k141_18_85 or k141_59_131 or (k141_18_84 and k141_18_85)

109. L-leucine transport via ABC system
   ATP [cytosol] + H2O [cytosol] + L-Leucine [extracellular space] -> ADP [cytosol] + H+ [cytosol] + L-Leucine [cytosol] + Phosphate [cytosol]
   Genes: k141_23_66 or k141_45_83 or k141_47_57 or k141_47_58 or (k141_18_79 and k141_18_80 and k141_18_81 and k141_18_82)

110. L-leucine transport in via sodium symport
   L-Leucine [periplasm] + Sodium [periplasm] <-> L-Leucine [cytosol] + Sodium [cytosol]
   Genes: k141_120_96

111. L leucine reversible transport via proton symport
   H+ [extracellular space] + L-Leucine [extracellular space] -> H+ [cytosol] + L-Leucine [cytosol]
   Genes: k141_120_96

112. Lipoate transport via proton symport
   H+ [extracellular space] + Lipoate [extracellular space] -> H+ [cytosol] + Lipoate [cytosol]
   Genes: k141_82_157